Organism: Rattus norvegicus
Category: Metabolic

Reactions:
1. NADH + Dihydroxyacetone phosphate + Hydrogen Ion => NAD + Glycerol 3-phosphate; catalysed by Glycerol-3-phosphate dehydrogenase [NAD(+)], cytoplasmic (Gpd1l)
2. alpha-Linolenoyl-CoA + Glycerol 3-phosphate => Coenzyme A + LPA(18:3(9Z,12Z,15Z)/0:0); catalysed by Glycerol-3-phosphate acyltransferase 2, mitochondrial (Gpat2)
3. Transport: LPA(18:3(9Z,12Z,15Z)/0:0) [Mitochondrial Outer Membrane] => LPA(18:3(9Z,12Z,15Z)/0:0) [Endoplasmic Reticulum Membrane]
4. LPA(18:3(9Z,12Z,15Z)/0:0) + Docosadienoyl-CoA => Coenzyme A + PA(18:3(9Z,12Z,15Z)/22:2(13Z,16Z)); catalysed by 1-acylglycerol-3-phosphate O-acyltransferase 1
5. Water + PA(18:3(9Z,12Z,15Z)/22:2(13Z,16Z)) => DG(18:3(9Z,12Z,15Z)/22:2(13Z,16Z)/0:0) + Phosphate; catalysed by Lipin 2
6. Docosahexaenoyl-CoA + DG(18:3(9Z,12Z,15Z)/22:2(13Z,16Z)/0:0) => Coenzyme A + TG(18:3(9Z,12Z,15Z)/22:2(13Z,16Z)/22:6(4Z,7Z,10Z,13Z,16Z,19Z)); catalysed by Diacylglycerol O-acyltransferase (Dgat1)

Linked pathways:
Glycolysis via Dihydroxyacetone phosphate

Proteins:
Glycerol-3-phosphate dehydrogenase [NAD(+)] (Gpd1l, D3ZAP9); Glycerol-3-phosphate acyltransferase 2, mitochondrial (Gpat2, D3ZI76); 1-acylglycerol-3-phosphate O-acyltransferase 1; Lipin 2; Diacylglycerol O-acyltransferase 1 (Dgat1, Q9ERM3)

Metabolites:
Coenzyme A; DG(18:3(9Z,12Z,15Z)/22:2(13Z,16Z)/0:0); Dihydroxyacetone phosphate; Docosadienoyl-CoA; Docosahexaenoyl-CoA; Glycerol 3-phosphate; Hydrogen Ion; LPA(18:3(9Z,12Z,15Z)/0:0); NAD; NADH; PA(18:3(9Z,12Z,15Z)/22:2(13Z,16Z)); Phosphate; TG(18:3(9Z,12Z,15Z)/22:2(13Z,16Z)/22:6(4Z,7Z,10Z,13Z,16Z,19Z)); Water; alpha-Linolenoyl-CoA

Summary:
A triglyceride (TG, triacylglycerol, TAG, or triacylglyceride) is an ester derived from glycerol and three fatty acids. Triglycerides are the main constituents of body fat in humans and other animals, as well as vegetable fat. They are also present in the blood to enable the bidirectional transference of adipose fat and blood glucose from the liver, and are a major component of human skin oils (Wikipedia). De novo biosynthesis of triglycerides is also known as the phosphatidic acid pathway, and it is mainly associated with the liver and adipose tissue. All membrane-localized enzymes are coloured dark green in the image. First, dihydroxyacetone phosphate (or glycerone phosphate) from glycolysis is used by the cytosolic enzyme glycerol-3-phosphate dehydrogenase [NAD(+)] to synthesize sn-glycerol 3-phosphate. Second, the mitochondrial outer membrane enzyme glycerol-3-phosphate acyltransferase esterifies an acyl-group to the sn-1 position of sn-glycerol 3-phosphate to form 1-acyl-sn-glycerol 3-phosphate (lysophosphatidic acid or LPA). The next three steps are localized to the endoplasmic reticulum membrane. The enzyme 1-acyl-sn-glycerol-3-phosphate acyltransferase converts LPA into phosphatidic acid (1,2-diacyl-sn-glycerol 3-phosphate) by esterifying an acyl-group to the sn-2 position of the glycerol backbone. Next, magnesium-dependent phosphatidate phosphatase catalyzes the conversion of phosphatidic acid into diacylglycerol. Last, the enzyme diacylglycerol O-acyltransferase synthesizes triacylglycerol from diacylglycerol and a fatty acyl-CoA.

Pathway: De Novo Triacylglycerol Biosynthesis TG(18:3(9Z,12Z,15Z)/22:2(13Z,16Z)/22:6(4Z,7Z,10Z,13Z,16Z,19Z)) (SMP0091261, PW092281)